Cardiolipin Biosynthesis CL(18:2(9Z,12Z)/18:4(6Z,9Z,12Z,15Z)/20:4(5Z,8Z,11Z,14Z)/18:0) (SMP0706429)

Organism: Rattus norvegicus
Category: Metabolite Pathway / Metabolic
Propagated by homology from S

Summary:
Cardiolipin (CL) is an important component of the inner mitochondrial membrane where it constitutes about 20% of the total lipid composition. It is essential for the optimal function of numerous enzymes that are involved in mitochondrial energy metabolism (Wikipedia). Cardiolipin biosynthesis occurs mainly in the mitochondria, but there also exists an alternative synthesis route for CDP-diacylglycerol that takes place in the endoplasmic reticulum. This second route may supplement this pathway. All membrane-localized enzymes are coloured dark green in the image. First, dihydroxyacetone phosphate (or glycerone phosphate) from glycolysis is used by the cytosolic enzyme glycerol-3-phosphate dehydrogenase [NAD(+)] to synthesize sn-glycerol 3-phosphate. Second, the mitochondrial outer membrane enzyme glycerol-3-phosphate acyltransferase esterifies an acyl-group to the sn-1 position of sn-glycerol 3-phosphate to form 1-acyl-sn-glycerol 3-phosphate (lysophosphatidic acid or LPA). Third, the enzyme 1-acyl-sn-glycerol-3-phosphate acyltransferase converts LPA into phosphatidic acid (PA or 1,2-diacyl-sn-glycerol 3-phosphate) by esterifying an acyl-group to the sn-2 position of the glycerol backbone. PA is then transferred to the inner mitochondrial membrane to continue cardiolipin synthesis. Fourth, magnesium-dependent phosphatidate cytidylyltransferase catalyzes the conversion of PA into CDP-diacylglycerol. Fifth, CDP-diacylglycerol--glycerol-3-phosphate 3-phosphatidyltransferase synthesizes phosphatidylglycerophosphate (PGP). Sixth, phosphatidylglycerophosphatase and protein-tyrosine phosphatase dephosphorylates PGP to form phosphatidylglycerol (PG). Last, cardiolipin synthase catalyzes the synthesis of cardiolipin by transferring a phosphatidyl group from a second CDP-diacylglycerol to PG. It requires a divalent metal cation cofactor.

References:
PMID 15057822, PMID 22673903, PMID 15489334, PMID 15632090